A KEGG organism pathway
Organism: Arthrobacter sp. QXT-31 (Prokaryotes > Bacteria > Actinomycetota > Arthrobacter) (part 4 of 8)
Derived from the reference map by orthology, which does not show that the pathway is active here.

## Reaction sequence 57 (genes listed for only part of it)
Step 5: 3-Hydroxyanthranilate <=> 2-Amino-3-carboxymuconate semialdehyde. Reaction R02665. No gene is listed for this step.
Step 6: 2-Amino-3-carboxymuconate semialdehyde <=> Quinolinate. Quinolinate + H2O <=> 2-Amino-3-carboxymuconate semialdehyde (R04293). Non-enzymatic.
Step 7: Quinolinate <=> Nicotinate D-ribonucleotide. Reaction R03348 (BWQ92_18710), as in step 3 of reaction sequence 20.
Step 8: Nicotinate D-ribonucleotide <=> Deamino-NAD+. Reaction R03005 (BWQ92_19955), as in step 4 of reaction sequence 20.
Step 9: Deamino-NAD+ <=> NAD+. Reaction R00189 (BWQ92_07685), as in step 5 of reaction sequence 20.

## Reaction sequence 58 (genes listed for only part of it)
Step 1: Ammonia <=> L-Glutamine. ATP + L-Glutamate + Ammonia <=> ADP + Orthophosphate + L-Glutamine (R00253, EC 6.3.1.2). Catalysed by glutamine synthetase: BWQ92_01980, BWQ92_02030, BWQ92_09560, BWQ92_22305.
Step 2: L-Glutamine <=> Carbamoyl phosphate. 2 ATP + L-Glutamine + HCO3- + H2O <=> 2 ADP + Orthophosphate + L-Glutamate + Carbamoyl phosphate (R00575, EC 6.3.5.5). Catalysed by carbamoyl-phosphate synthase large subunit: carB (BWQ92_20555); carbamoyl-phosphate synthase small subunit: BWQ92_20550.
Step 3: Carbamoyl phosphate <=> L-Citrulline. Reaction R01398 (BWQ92_02525), as in step 1 of reaction sequence 36.
Step 4: L-Citrulline <=> N-(L-Arginino)succinate. Reaction R01954 (BWQ92_02515), as in step 2 of reaction sequence 36.
Step 5: N-(L-Arginino)succinate <=> L-Arginine. Reaction R01086 (BWQ92_02510), as in step 3 of reaction sequence 36.
Step 6: L-Arginine <=> CO2 + Ammonia. Reaction R13308. No gene is listed for this step.

## Reaction sequence 59 (genes listed for only part of it)
Step 1: Uracil <=> 5,6-Dihydrouracil. Reaction R00978 or R00977. No gene is listed for this step.
Step 2: 5,6-Dihydrouracil <=> 3-Ureidopropionate. 5,6-Dihydrouracil + H2O <=> 3-Ureidopropionate (R02269, EC 3.5.2.2). Catalysed by dihydropyrimidinase: BWQ92_10920.
Step 3: 3-Ureidopropionate <=> beta-Alanine. 3-Ureidopropionate + H2O <=> beta-Alanine + CO2 + Ammonia (R00905, EC 3.5.1.6). Catalysed by beta-ureidopropionase: BWQ92_22655; beta-ureidopropionase / N-carbamoyl-L-amino-acid hydrolase: BWQ92_09540, BWQ92_10855.
Step 4: New starting compound: Thymine <=> (R)-5,6-Dihydrothymine. Reaction R01415 or R11026. No gene is listed for this step.
Step 5: (R)-5,6-Dihydrothymine <=> (R)-3-Ureidoisobutyrate. (R)-5,6-Dihydrothymine + H2O <=> (R)-3-Ureidoisobutyrate (R03055, EC 3.5.2.2). Catalysed by dihydropyrimidinase: BWQ92_10920.
Step 6: (R)-3-Ureidoisobutyrate <=> (R)-3-Amino-2-methylpropanoate. (R)-3-Ureidoisobutyrate + H2O <=> (R)-3-Amino-2-methylpropanoate + CO2 + Ammonia (R04666, EC 3.5.1.6). Catalysed by beta-ureidopropionase: BWQ92_22655; beta-ureidopropionase / N-carbamoyl-L-amino-acid hydrolase: BWQ92_09540, BWQ92_10855.

## Reaction sequence 60 (genes listed for only part of it)
Step 1: D-Glucuronate <=> D-Fructuronate. Reaction R01482. No gene is listed for this step.
Step 2: D-Fructuronate <=> D-Mannonate. D-Mannonate + NAD+ <=> D-Fructuronate + NADH + H+ (R02454, EC 1.1.1.57). Catalysed by fructuronate reductase: BWQ92_13420.
Step 3: D-Mannonate <=> 2-Dehydro-3-deoxy-D-gluconate. D-Mannonate <=> 2-Dehydro-3-deoxy-D-gluconate + H2O (R05606, EC 4.2.1.8). Catalysed by mannonate dehydratase: BWQ92_13425.
Step 4: 2-Dehydro-3-deoxy-D-gluconate <=> 2-Dehydro-3-deoxy-6-phospho-D-gluconate. ATP + 2-Dehydro-3-deoxy-D-gluconate <=> ADP + 2-Dehydro-3-deoxy-6-phospho-D-gluconate (R01541, EC 2.7.1.45). Catalysed by 2-dehydro-3-deoxygluconokinase: BWQ92_13400, BWQ92_22900.
Step 5: 2-Dehydro-3-deoxy-6-phospho-D-gluconate <=> Pyruvate + D-Glyceraldehyde 3-phosphate. 2-Dehydro-3-deoxy-6-phospho-D-gluconate <=> D-Glyceraldehyde 3-phosphate + Pyruvate (R05605, EC 4.1.2.14). Catalysed by 2-dehydro-3-deoxyphosphogluconate aldolase / (4S)-4-hydroxy-2-oxoglutarate aldolase: BWQ92_13405, BWQ92_22885.

## Reaction sequence 61 (genes listed for only part of it)
Step 1: Sedoheptulose 7-phosphate <=> D-glycero-beta-D-manno-Heptose 7-phosphate (R05645, EC 5.3.1.28). Catalysed by D-sedoheptulose 7-phosphate isomerase: BWQ92_08070, BWQ92_08175.
Step 2: D-glycero-beta-D-manno-Heptose 7-phosphate <=> D-glycero-beta-D-manno-Heptose 1,7-bisphosphate. ATP + D-glycero-beta-D-manno-Heptose 7-phosphate <=> ADP + D-glycero-beta-D-manno-Heptose 1,7-bisphosphate (R05646, EC 2.7.1.167). Catalysed by D-beta-D-heptose 7-phosphate kinase / D-beta-D-heptose 1-phosphate adenosyltransferase: BWQ92_08045, BWQ92_08065.
Step 3: D-glycero-beta-D-manno-Heptose 1,7-bisphosphate <=> D-glycero-beta-D-manno-Heptose 1-phosphate. D-glycero-beta-D-manno-Heptose 1,7-bisphosphate + H2O <=> D-glycero-beta-D-manno-Heptose 1-phosphate + Orthophosphate (R05647, EC 3.1.3.82). Catalysed by D-glycero-D-manno-heptose 1,7-bisphosphate phosphatase: BWQ92_08090.
Step 4: D-glycero-beta-D-manno-Heptose 1-phosphate <=> ADP-D-glycero-beta-D-manno-heptose. ATP + D-glycero-beta-D-manno-Heptose 1-phosphate <=> Diphosphate + ADP-D-glycero-beta-D-manno-heptose (R05644, EC 2.7.7.70). Catalysed by D-beta-D-heptose 7-phosphate kinase / D-beta-D-heptose 1-phosphate adenosyltransferase: BWQ92_08045, BWQ92_08065.
Step 5: ADP-D-glycero-beta-D-manno-heptose <=> ADP-L-glycero-beta-D-manno-heptose. Reaction R05176. No gene is listed for this step.

## Reaction sequence 62 (genes listed for only part of it)
Step 1: L-Valine <=> 3-Methyl-2-oxobutanoic acid. Reaction R01214 (BWQ92_18900), as in step 5 of reaction sequence 4.
Step 2: 3-Methyl-2-oxobutanoic acid <=> 2-Dehydropantoate. 5,10-Methylenetetrahydrofolate + 3-Methyl-2-oxobutanoic acid + H2O <=> Tetrahydrofolate + 2-Dehydropantoate (R01226, EC 2.1.2.11). Catalysed by 3-methyl-2-oxobutanoate hydroxymethyltransferase: BWQ92_02035.
Step 3: 2-Dehydropantoate <=> (R)-Pantoate. Reaction R02472. No gene is listed for this step.
Step 4: New starting compound: L-Aspartate <=> beta-Alanine. L-Aspartate <=> beta-Alanine + CO2 (R00489, EC 4.1.1.11). Catalysed by aspartate 1-decarboxylase: BWQ92_11645.
Step 5: (R)-Pantoate + beta-Alanine <=> Pantothenate. ATP + (R)-Pantoate + beta-Alanine <=> AMP + Diphosphate + Pantothenate (R02473, EC 6.3.2.1). Catalysed by pantoate--beta-alanine ligase: BWQ92_08795.

## Reaction sequence 63 (genes listed for only part of it)
Step 1: Xanthine <=> Urate. Reaction R02103 or R02107. No gene is listed for this step.
Step 2: Urate <=> 5-Hydroxyisourate. Urate + Oxygen + H2O <=> 5-Hydroxyisourate + Hydrogen peroxide (R02106, EC 1.7.3.3). Catalysed by urate oxidase: BWQ92_13885.
Step 3: 5-Hydroxyisourate <=> 5-Hydroxy-2-oxo-4-ureido-2,5-dihydro-1H-imidazole-5-carboxylate. 5-Hydroxyisourate + H2O <=> 5-Hydroxy-2-oxo-4-ureido-2,5-dihydro-1H-imidazole-5-carboxylate (R06601, EC 3.5.2.17). Catalysed by 5-hydroxyisourate hydrolase: BWQ92_12315.
Step 4: 5-Hydroxy-2-oxo-4-ureido-2,5-dihydro-1H-imidazole-5-carboxylate <=> (S)-Allantoin. 5-Hydroxy-2-oxo-4-ureido-2,5-dihydro-1H-imidazole-5-carboxylate <=> (S)-Allantoin + CO2 (R06604, EC 4.1.1.97). Catalysed by 2-oxo-4-hydroxy-4-carboxy-5-ureidoimidazoline decarboxylase: BWQ92_12320.
Step 5: (S)-Allantoin <=> Allantoate. (S)-Allantoin + H2O <=> Allantoate (R02425, EC 3.5.2.5). Catalysed by allantoinase: BWQ92_12800.
Step 6: Allantoate <=> Urea. Reaction R02422. No gene is listed for this step.

## Reaction sequence 64 (genes listed for only part of it)
Step 1: Acetyl-CoA <=> Malonyl-CoA. ATP + Acetyl-CoA + HCO3- <=> ADP + Orthophosphate + Malonyl-CoA (R00742, EC 6.4.1.2). Catalysed by acetyl-CoA/propionyl-CoA/long-chain acyl-CoA carboxylase, biotin carboxylase, biotin carboxyl carrier protein: BWQ92_03525, BWQ92_13520.
Step 2: Malonyl-CoA <=> Malonyl-[acyl-carrier protein]. Malonyl-CoA + Acyl-carrier protein <=> CoA + Malonyl-[acyl-carrier protein] (R01626, EC 2.3.1.39). Catalysed by [acyl-carrier-protein] S-malonyltransferase: BWQ92_19565.
Step 3: From the substrate of step 1: Acetyl-CoA <=> Acetyl-[acyl-carrier protein]. Reaction R01624. No gene is listed for this step.
Step 4: Acetyl-[acyl-carrier protein] + Malonyl-[acyl-carrier protein] <=> Acetoacetyl-[acp]. Acetyl-[acyl-carrier protein] + Malonyl-[acyl-carrier protein] <=> Acetoacetyl-[acp] + CO2 + Acyl-carrier protein (R04355, EC 2.3.1.179). Catalysed by 3-oxoacyl-[acyl-carrier-protein] synthase II: BWQ92_08700, BWQ92_19550.
Alternative to steps 3-4: Acetyl-CoA + Malonyl-[acyl-carrier protein] <=> Acetoacetyl-[acp]. Acetyl-CoA + Malonyl-[acyl-carrier protein] <=> Acetoacetyl-[acp] + CoA + CO2 (R10707, EC 2.3.1.180). Catalysed by 3-oxoacyl-[acyl-carrier-protein] synthase III: BWQ92_19560.

## Reaction sequence 65 (genes listed for only part of it)
Step 1: GTP <=> (8S)-3',8-Cyclo-7,8-dihydroguanosine 5'-triphosphate. GTP + S-Adenosyl-L-methionine + Reduced acceptor <=> (8S)-3',8-Cyclo-7,8-dihydroguanosine 5'-triphosphate + 5'-Deoxyadenosine + L-Methionine + Acceptor (R09394, EC 4.1.99.22). Catalysed by GTP 3',8-cyclase: BWQ92_02805, BWQ92_12665.
Step 2: (8S)-3',8-Cyclo-7,8-dihydroguanosine 5'-triphosphate <=> Precursor Z. (8S)-3',8-Cyclo-7,8-dihydroguanosine 5'-triphosphate + H2O <=> Precursor Z + Diphosphate (R11372, EC 4.6.1.17). Catalysed by cyclic pyranopterin monophosphate synthase: BWQ92_02790.
Step 3: Precursor Z <=> Molybdopterin. Precursor Z + 2 Thiocarboxy-[sulfur-carrier protein] <=> Molybdopterin + 2 Sulfur-carrier protein (R09395, EC 2.8.1.12). Catalysed by molybdopterin synthase catalytic subunit: BWQ92_02780.
Step 4: Molybdopterin <=> Adenylated molybdopterin. Reaction R09726. No gene is listed for this step.
Step 5: Adenylated molybdopterin <=> Molybdoenzyme molybdenum cofactor. Adenylated molybdopterin + Molybdate <=> Molybdoenzyme molybdenum cofactor + AMP + H2O (R09735, EC 2.10.1.1). Catalysed by molybdopterin molybdotransferase: BWQ92_02795, BWQ92_06015, BWQ92_12610.

## Reaction sequence 66 (genes listed for only part of it)
Step 1: AMP <=> IMP. Reaction R00181. No gene is listed for this step.
Step 2: IMP <=> Inosine. IMP + H2O <=> Inosine + Orthophosphate (R01126, EC 3.1.3.5). Catalysed by 5'-nucleotidase: BWQ92_07665; 5'/3'-nucleotidase: BWQ92_22515.
Step 3: From the substrate of step 1: AMP <=> Adenosine. AMP + H2O <=> Adenosine + Orthophosphate (R00183, EC 3.1.3.5). Catalysed by 5'-nucleotidase: BWQ92_07665; 5'/3'-nucleotidase: BWQ92_22515.
Step 4: Adenosine <=> Inosine. Adenosine + H2O <=> Inosine + Ammonia (R01560, EC 3.5.4.4). Catalysed by adenosine deaminase: BWQ92_04080; purine-nucleoside/S-methyl-5'-thioadenosine phosphorylase / adenosine deaminase: BWQ92_02130.
Step 5: Inosine <=> Hypoxanthine. Inosine + Orthophosphate <=> Hypoxanthine + alpha-D-Ribose 1-phosphate (R01863, EC 2.4.2.1). Catalysed by purine-nucleoside phosphorylase: BWQ92_03570; purine-nucleoside/S-methyl-5'-thioadenosine phosphorylase / adenosine deaminase: BWQ92_02130.
Step 6: Hypoxanthine <=> Xanthine. Reaction R01768 or R01769. No gene is listed for this step.
Step 7: Xanthine <=> Urate. Reaction R02103 or R02107. No gene is listed for this step.

## Reaction sequence 67 (genes listed for only part of it)
Step 1: Decaprenol phosphate + UDP-N-acetyl-D-glucosamine <=> GlcNAc-pyrophosphoryldecaprenol. UDP-N-acetyl-D-glucosamine + Decaprenol phosphate <=> UMP + GlcNAc-pyrophosphoryldecaprenol (R12075, EC 2.7.8.35). Catalysed by UDP-GlcNAc:undecaprenyl-phosphate/decaprenyl-phosphate GlcNAc-1-phosphate transferase: BWQ92_18460.
Step 2: GlcNAc-pyrophosphoryldecaprenol + dTDP-L-rhamnose <=> Rhamnosyl-N-acetyl-glucosaminyl-decaprenyl diphosphate. Reaction R12077. No gene is listed for this step.
Step 3: Rhamnosyl-N-acetyl-glucosaminyl-decaprenyl diphosphate + UDP-alpha-D-galactofuranose <=> Glycolipid 3. UDP-alpha-D-galactofuranose + Rhamnosyl-N-acetyl-glucosaminyl-decaprenyl diphosphate <=> UDP + Glycolipid 3 (R12078, EC 2.4.1.287). Catalysed by rhamnopyranosyl-N-acetylglucosaminyl-diphospho-decaprenol beta-1,3/1,4-galactofuranosyltransferase: BWQ92_18455.
Step 4: Glycolipid 3 <=> Glycolipid 4. UDP-alpha-D-galactofuranose + Glycolipid 3 <=> UDP + Glycolipid 4 (R12079, EC 2.4.1.287). Catalysed by rhamnopyranosyl-N-acetylglucosaminyl-diphospho-decaprenol beta-1,3/1,4-galactofuranosyltransferase: BWQ92_18455.
Step 5: Glycolipid 4 <=> Glycolipid 5. UDP-alpha-D-galactofuranose + Glycolipid 4 <=> UDP + Glycolipid 5 (R12080, EC 2.4.1.288). Catalysed by galactofuranosylgalactofuranosylrhamnosyl-N-acetylglucosaminyl-diphospho-decaprenol beta-1,5/1,6-galactofuranosyltransferase: BWQ92_17950.

## Reaction sequence 68
Step 1: Chorismate <=> Prephenate (R01715, EC 5.4.99.5). Catalysed by chorismate mutase: BWQ92_17790.
Step 2: Prephenate <=> Phenylpyruvate. Prephenate <=> Phenylpyruvate + H2O + CO2 (R01373, EC 4.2.1.51). Catalysed by prephenate dehydratase: BWQ92_08895, BWQ92_12000.
Step 3: Phenylpyruvate <=> L-Phenylalanine. L-Phenylalanine + 2-Oxoglutarate <=> Phenylpyruvate + L-Glutamate (R00694, EC 2.6.1.1, 2.6.1.9). Catalysed by aspartate aminotransferase: BWQ92_02875, BWQ92_13270, BWQ92_16410; histidinol-phosphate aminotransferase: BWQ92_02660, BWQ92_11020, BWQ92_12970; aspartate aminotransferase: BWQ92_15705.

## Reaction sequence 69
Step 1: Chorismate <=> Prephenate. Reaction R01715 (BWQ92_17790), as in step 1 of reaction sequence 68.
Step 2: Prephenate <=> 3-(4-Hydroxyphenyl)pyruvate. Prephenate + NAD+ <=> 3-(4-Hydroxyphenyl)pyruvate + CO2 + NADH + H+ (R01728, EC 1.3.1.12). Catalysed by prephenate dehydrogenase: BWQ92_02335.
Step 3: 3-(4-Hydroxyphenyl)pyruvate <=> L-Tyrosine. L-Tyrosine + 2-Oxoglutarate <=> 3-(4-Hydroxyphenyl)pyruvate + L-Glutamate (R00734, EC 2.6.1.1, 2.6.1.9). Catalysed by aspartate aminotransferase: BWQ92_02875, BWQ92_13270, BWQ92_16410; histidinol-phosphate aminotransferase: BWQ92_02660, BWQ92_11020, BWQ92_12970; aspartate aminotransferase: BWQ92_15705.

## Reaction sequence 70 (genes listed for only part of it)
Step 1: L-Glutamate <=> 4-Aminobutanoate. Reaction R00261. No gene is listed for this step.
Step 2: 4-Aminobutanoate <=> Succinate semialdehyde. 4-Aminobutanoate + 2-Oxoglutarate <=> Succinate semialdehyde + L-Glutamate (R01648, EC 2.6.1.19). Catalysed by 4-aminobutyrate aminotransferase: BWQ92_04570; 4-aminobutyrate aminotransferase / (S)-3-amino-2-methylpropionate transaminase / 5-aminovalerate transaminase: BWQ92_15950.
Step 3: Succinate semialdehyde <=> Succinate. Succinate semialdehyde + NAD+ + H2O <=> Succinate + NADH + H+ (R00713, EC 1.2.1.16, 1.2.1.24). Catalysed by succinate-semialdehyde dehydrogenase / glutarate-semialdehyde dehydrogenase: BWQ92_03755, BWQ92_04575, BWQ92_04620, BWQ92_08675, BWQ92_12055; succinate-semialdehyde dehydrogenase: BWQ92_00555. Alternatively: Succinate semialdehyde + NADP+ + H2O <=> Succinate + NADPH + H+ (R00714, EC 1.2.1.16, 1.2.1.79). Catalysed by succinate-semialdehyde dehydrogenase / glutarate-semialdehyde dehydrogenase: BWQ92_03755, BWQ92_04575, BWQ92_04620, BWQ92_08675, BWQ92_12055; succinate-semialdehyde dehydrogenase: BWQ92_00555.

## Reaction sequence 71 (genes listed for only part of it)
Step 1: L-Methionine <=> S-Adenosyl-L-methionine. Orthophosphate + Diphosphate + S-Adenosyl-L-methionine <=> ATP + L-Methionine + H2O (R00177, EC 2.5.1.6). Catalysed by S-adenosylmethionine synthetase: BWQ92_20585.
Step 2: S-Adenosyl-L-methionine <=> S-Adenosyl-L-homocysteine. Reaction R04858. No gene is listed for this step.
Step 3: S-Adenosyl-L-homocysteine <=> L-Homocysteine. S-Adenosyl-L-homocysteine + H2O <=> Adenosine + L-Homocysteine (R00192, EC 3.13.2.1). Catalysed by adenosylhomocysteinase: BWQ92_03795.
Step 4: L-Serine + L-Homocysteine <=> L-Cystathionine. L-Serine + L-Homocysteine <=> L-Cystathionine + H2O (R01290, EC 4.2.1.22). Catalysed by cystathionine beta-synthase: BWQ92_11835, BWQ92_16105.

## Reaction sequence 72 (genes listed for only part of it)
Step 1: D-Ribulose 5-phosphate + Formaldehyde <=> D-arabino-Hex-3-ulose 6-phosphate (R05338, EC 4.1.2.43). Catalysed by 3-hexulose-6-phosphate synthase: BWQ92_06605, BWQ92_09770, BWQ92_12695.
Step 2: D-arabino-Hex-3-ulose 6-phosphate <=> D-Fructose 6-phosphate (R05339, EC 5.3.1.27). Catalysed by 6-phospho-3-hexuloisomerase: BWQ92_09775.
Step 3: D-Fructose 6-phosphate <=> D-Fructose 1,6-bisphosphate. ATP + D-Fructose 6-phosphate <=> ADP + D-Fructose 1,6-bisphosphate (R00756, EC 2.7.1.11). Catalysed by ATP-dependent phosphofructokinase / diphosphate-dependent phosphofructokinase: BWQ92_09835, BWQ92_16380.
Step 4: D-Fructose 1,6-bisphosphate <=> D-Glyceraldehyde 3-phosphate. Reaction R01068. No gene is listed for this step.

## Reaction sequence 73 (genes listed for only part of it)
Step 1: Sulfate <=> Adenylyl sulfate. ATP + Sulfate <=> Diphosphate + Adenylyl sulfate (R00529, EC 2.7.7.4). Catalysed by sulfate adenylyltransferase subunit 1: BWQ92_15845; sulfate adenylyltransferase subunit 2: BWQ92_15840.
Step 2: Adenylyl sulfate <=> 3'-Phosphoadenylyl sulfate. Reaction R00509. No gene is listed for this step.
Step 3: 3'-Phosphoadenylyl sulfate <=> Sulfite. Thioredoxin + 3'-Phosphoadenylyl sulfate <=> Thioredoxin disulfide + Sulfite + Adenosine 3',5'-bisphosphate (R02021, EC 1.8.4.8). Catalysed by phosphoadenosine phosphosulfate reductase: BWQ92_15835.
Step 4: Sulfite <=> Hydrogen sulfide. Hydrogen sulfide + 6 Oxidized ferredoxin + 3 H2O <=> Sulfite + 6 Reduced ferredoxin + 6 H+ (R00859, EC 1.8.7.1). Catalysed by sulfite reductase (ferredoxin): BWQ92_15830.

## Reaction sequence 74 (genes listed for only part of it)
Step 1: 3,4-Dihydroxyphenylacetate <=> 2-Hydroxy-5-carboxymethylmuconate semialdehyde. Reaction R03303. No gene is listed for this step.
Step 2: 2-Hydroxy-5-carboxymethylmuconate semialdehyde <=> 5-Carboxymethyl-2-hydroxymuconate. 2-Hydroxy-5-carboxymethylmuconate semialdehyde + NAD+ + H2O <=> 5-Carboxymethyl-2-hydroxymuconate + NADH + H+ (R04418, EC 1.2.1.60). Catalysed by 5-carboxymethyl-2-hydroxymuconic-semialdehyde dehydrogenase: BWQ92_08655.
Step 3: 5-Carboxymethyl-2-hydroxymuconate <=> 5-Carboxy-2-oxohept-3-enedioate. Reaction R04379. No gene is listed for this step.
Step 4: 5-Carboxy-2-oxohept-3-enedioate <=> 2-Hydroxyhepta-2,4-dienedioate. 5-Carboxy-2-oxohept-3-enedioate <=> 2-Hydroxyhepta-2,4-dienedioate + CO2 (R04380, EC 4.1.1.68). Catalysed by 5-oxopent-3-ene-1,2,5-tricarboxylate decarboxylase / 2-hydroxyhepta-2,4-diene-1,7-dioate isomerase: BWQ92_08645.
Step 5: 2-Hydroxyhepta-2,4-dienedioate <=> 2-Oxohept-3-enedioate. 2-Oxohept-3-enedioate <=> 2-Hydroxyhepta-2,4-dienedioate (R04134, EC 5.3.3.-). Catalysed by 5-oxopent-3-ene-1,2,5-tricarboxylate decarboxylase / 2-hydroxyhepta-2,4-diene-1,7-dioate isomerase: BWQ92_08645.

## Reaction sequence 75 (genes listed for only part of it)
Step 1: Pyruvate <=> (R)-2-Methylmalate. Reaction R07399. No gene is listed for this step.
Step 2: (R)-2-Methylmalate <=> 2-Methylmaleate. (R)-2-Methylmalate <=> 2-Methylmaleate + H2O (R03896, EC 4.2.1.35). Catalysed by 3-isopropylmalate/(R)-2-methylmalate dehydratase large subunit: BWQ92_18960; 3-isopropylmalate/(R)-2-methylmalate dehydratase small subunit: BWQ92_18965.
Step 3: 2-Methylmaleate <=> D-erythro-3-Methylmalate. 2-Methylmaleate + H2O <=> D-erythro-3-Methylmalate (R03898, EC 4.2.1.35). Catalysed by 3-isopropylmalate/(R)-2-methylmalate dehydratase large subunit: BWQ92_18960; 3-isopropylmalate/(R)-2-methylmalate dehydratase small subunit: BWQ92_18965.
Step 4: D-erythro-3-Methylmalate <=> 2-Oxobutanoate. 2-Oxobutanoate + CO2 + NADH + H+ <=> D-erythro-3-Methylmalate + NAD+ (R00994, EC 1.1.1.85). Catalysed by 3-isopropylmalate dehydrogenase: BWQ92_18895.

## Reaction sequence 76 (genes listed for only part of it)
Step 1: GMP <=> Guanosine. GMP + H2O <=> Guanosine + Orthophosphate (R01227, EC 3.1.3.5). Catalysed by 5'-nucleotidase: BWQ92_07665; 5'/3'-nucleotidase: BWQ92_22515.
Step 2: Guanosine <=> Guanine. Guanosine + Orthophosphate <=> Guanine + alpha-D-Ribose 1-phosphate (R02147, EC 2.4.2.1). Catalysed by purine-nucleoside phosphorylase: BWQ92_03570; purine-nucleoside/S-methyl-5'-thioadenosine phosphorylase / adenosine deaminase: BWQ92_02130.
Step 3: Guanine <=> Xanthine. Guanine + H2O <=> Xanthine + Ammonia (R01676, EC 3.5.4.3). Catalysed by guanine deaminase: BWQ92_02880, BWQ92_13900.
Step 4: Xanthine <=> Urate. Reaction R02103 or R02107. No gene is listed for this step.

## Reaction sequence 77 (genes listed for only part of it)
Step 1: 5-(2-Hydroxyethyl)-4-methylthiazole <=> 4-Methyl-5-(2-phosphooxyethyl)thiazole. Reaction R04448. No gene is listed for this step.
Step 2: New starting compound: 4-Amino-5-hydroxymethyl-2-methylpyrimidine <=> 4-Amino-2-methyl-5-(phosphooxymethyl)pyrimidine. ATP + 4-Amino-5-hydroxymethyl-2-methylpyrimidine <=> ADP + 4-Amino-2-methyl-5-(phosphooxymethyl)pyrimidine (R03471, EC 2.7.1.49). Catalysed by hydroxymethylpyrimidine/phosphomethylpyrimidine kinase: BWQ92_19920.
Step 3: 4-Amino-2-methyl-5-(phosphooxymethyl)pyrimidine <=> 4-Amino-5-hydroxymethyl-2-methylpyrimidine diphosphate. Reaction R04509 (BWQ92_19920), as in step 7 of reaction sequence 53.
Step 4: 4-Amino-5-hydroxymethyl-2-methylpyrimidine diphosphate + 4-Methyl-5-(2-phosphooxyethyl)thiazole <=> Thiamin monophosphate. 4-Amino-5-hydroxymethyl-2-methylpyrimidine diphosphate + 4-Methyl-5-(2-phosphooxyethyl)thiazole <=> Diphosphate + Thiamin monophosphate (R03223, EC 2.5.1.3). Catalysed by thiamine-phosphate pyrophosphorylase: BWQ92_17480.

## Reaction sequence 78
Step 1: Nitrate <=> Nitrite. Nitrite + Acceptor + H2O <=> Nitrate + Reduced acceptor (R00798, EC 1.7.99.-). Catalysed by assimilatory nitrate reductase electron transfer subunit: BWQ92_03545; assimilatory nitrate reductase catalytic subunit: BWQ92_03540.
Step 2: Nitrite <=> Ammonia. Ammonia + 3 NAD+ + 2 H2O <=> Nitrite + 3 NADH + 3 H+ (R00787, EC 1.7.1.15). Catalysed by nitrite reductase (NADH) large subunit: BWQ92_03590; nitrite reductase (NADH) small subunit: BWQ92_03585.

## Reaction sequence 79 (genes listed for only part of it)
Step 1: Sedoheptulose 7-phosphate <=> D-glycero-alpha-D-manno-Heptose 7-phosphate (R09769, EC 5.3.1.28). Catalysed by D-sedoheptulose 7-phosphate isomerase: BWQ92_08070, BWQ92_08175.
Step 2: D-glycero-alpha-D-manno-Heptose 7-phosphate <=> D-glycero-alpha-D-manno-Heptose 1,7-bisphosphate. Reaction R09770. No gene is listed for this step.
Step 3: D-glycero-alpha-D-manno-Heptose 1,7-bisphosphate <=> D-glycero-alpha-D-manno-Heptose 1-phosphate. D-glycero-alpha-D-manno-Heptose 1,7-bisphosphate + H2O <=> D-glycero-alpha-D-manno-Heptose 1-phosphate + Orthophosphate (R09771, EC 3.1.3.83). Catalysed by D-glycero-D-manno-heptose 1,7-bisphosphate phosphatase: BWQ92_08090.
Step 4: D-glycero-alpha-D-manno-Heptose 1-phosphate <=> GDP-D-glycero-alpha-D-manno-heptose. Reaction R09772. No gene is listed for this step.

## Further reactions
Acetoacetyl-[acp] <=> (3R)-3-Hydroxybutanoyl-[acyl-carrier protein]. (3R)-3-Hydroxybutanoyl-[acyl-carrier protein] + NADP+ <=> Acetoacetyl-[acp] + NADPH + H+ (R04533, EC 1.1.1.100). Catalysed by 3-oxoacyl-[acyl-carrier protein] reductase: BWQ92_09680, BWQ92_16130, BWQ92_16140, BWQ92_21225, BWQ92_21385.
Butyryl-[acp] + Malonyl-[acyl-carrier protein] <=> 3-Oxohexanoyl-[acp]. Butyryl-[acp] + Malonyl-[acyl-carrier protein] <=> 3-Oxohexanoyl-[acp] + CO2 + Acyl-carrier protein (R04952, EC 2.3.1.179). Catalysed by 3-oxoacyl-[acyl-carrier-protein] synthase II: BWQ92_08700, BWQ92_19550.
3-Oxohexanoyl-[acp] <=> (3R)-3-Hydroxyhexanoyl-[acyl-carrier protein]. (3R)-3-Hydroxyhexanoyl-[acyl-carrier protein] + NADP+ <=> 3-Oxohexanoyl-[acp] + NADPH + H+ (R04953, EC 1.1.1.100). Catalysed by 3-oxoacyl-[acyl-carrier protein] reductase: BWQ92_09680, BWQ92_16130, BWQ92_16140, BWQ92_21225, BWQ92_21385.
Hexanoyl-[acp] + Malonyl-[acyl-carrier protein] <=> 3-Oxooctanoyl-[acp]. Hexanoyl-[acp] + Malonyl-[acyl-carrier protein] <=> 3-Oxooctanoyl-[acp] + CO2 + Acyl-carrier protein (R04957, EC 2.3.1.179). Catalysed by 3-oxoacyl-[acyl-carrier-protein] synthase II: BWQ92_08700, BWQ92_19550.
3-Oxooctanoyl-[acp] <=> (3R)-3-Hydroxyoctanoyl-[acyl-carrier protein]. (3R)-3-Hydroxyoctanoyl-[acyl-carrier protein] + NADP+ <=> 3-Oxooctanoyl-[acp] + NADPH + H+ (R04536, EC 1.1.1.100). Catalysed by 3-oxoacyl-[acyl-carrier protein] reductase: BWQ92_09680, BWQ92_16130, BWQ92_16140, BWQ92_21225, BWQ92_21385.
Octanoyl-[acp] + Malonyl-[acyl-carrier protein] <=> 3-Oxodecanoyl-[acp]. Octanoyl-[acp] + Malonyl-[acyl-carrier protein] <=> 3-Oxodecanoyl-[acp] + CO2 + Acyl-carrier protein (R04960, EC 2.3.1.179). Catalysed by 3-oxoacyl-[acyl-carrier-protein] synthase II: BWQ92_08700, BWQ92_19550.
3-Oxodecanoyl-[acp] <=> (3R)-3-Hydroxydecanoyl-[acyl-carrier protein]. (3R)-3-Hydroxydecanoyl-[acyl-carrier protein] + NADP+ <=> 3-Oxodecanoyl-[acp] + NADPH (R04534, EC 1.1.1.100). Catalysed by 3-oxoacyl-[acyl-carrier protein] reductase: BWQ92_09680, BWQ92_16130, BWQ92_16140, BWQ92_21225, BWQ92_21385.
Decanoyl-[acp] + Malonyl-[acyl-carrier protein] <=> 3-Oxododecanoyl-[acp]. Decanoyl-[acp] + Malonyl-[acyl-carrier protein] <=> 3-Oxododecanoyl-[acp] + CO2 + Acyl-carrier protein (R04963, EC 2.3.1.179). Catalysed by 3-oxoacyl-[acyl-carrier-protein] synthase II: BWQ92_08700, BWQ92_19550.
3-Oxododecanoyl-[acp] <=> (3R)-3-Hydroxydodecanoyl-[acyl-carrier protein]. (3R)-3-Hydroxydodecanoyl-[acyl-carrier protein] + NADP+ <=> 3-Oxododecanoyl-[acp] + NADPH + H+ (R04964, EC 1.1.1.100). Catalysed by 3-oxoacyl-[acyl-carrier protein] reductase: BWQ92_09680, BWQ92_16130, BWQ92_16140, BWQ92_21225, BWQ92_21385.
Dodecanoyl-[acyl-carrier protein] + Malonyl-[acyl-carrier protein] <=> 3-Oxotetradecanoyl-[acp]. Dodecanoyl-[acyl-carrier protein] + Malonyl-[acyl-carrier protein] <=> 3-Oxotetradecanoyl-[acp] + CO2 + Acyl-carrier protein (R04726, EC 2.3.1.179). Catalysed by 3-oxoacyl-[acyl-carrier-protein] synthase II: BWQ92_08700, BWQ92_19550.
3-Oxotetradecanoyl-[acp] <=> (3R)-3-Hydroxytetradecanoyl-[acyl-carrier protein]. (3R)-3-Hydroxytetradecanoyl-[acyl-carrier protein] + NADP+ <=> 3-Oxotetradecanoyl-[acp] + NADPH + H+ (R04566, EC 1.1.1.100). Catalysed by 3-oxoacyl-[acyl-carrier protein] reductase: BWQ92_09680, BWQ92_16130, BWQ92_16140, BWQ92_21225, BWQ92_21385.
Tetradecanoyl-[acp] + Malonyl-[acyl-carrier protein] <=> 3-Oxohexadecanoyl-[acp]. Tetradecanoyl-[acp] + Malonyl-[acyl-carrier protein] <=> 3-Oxohexadecanoyl-[acp] + CO2 + Acyl-carrier protein (R04968, EC 2.3.1.179). Catalysed by 3-oxoacyl-[acyl-carrier-protein] synthase II: BWQ92_08700, BWQ92_19550.
3-Oxohexadecanoyl-[acp] <=> (3R)-3-Hydroxypalmitoyl-[acyl-carrier protein]. (3R)-3-Hydroxypalmitoyl-[acyl-carrier protein] + NADP+ <=> 3-Oxohexadecanoyl-[acp] + NADPH + H+ (R04543, EC 1.1.1.100). Catalysed by 3-oxoacyl-[acyl-carrier protein] reductase: BWQ92_09680, BWQ92_16130, BWQ92_16140, BWQ92_21225, BWQ92_21385.
Palmitoyl-CoA <=> trans-Hexadec-2-enoyl-CoA. Palmitoyl-CoA + FAD <=> trans-Hexadec-2-enoyl-CoA + FADH2 (R01279, EC 1.3.3.6). Catalysed by acyl-CoA oxidase: BWQ92_21240.
trans-Hexadec-2-enoyl-CoA <=> (S)-3-Hydroxyhexadecanoyl-CoA. (S)-3-Hydroxyhexadecanoyl-CoA <=> trans-Hexadec-2-enoyl-CoA + H2O (R04738, EC 4.2.1.17). Catalysed by enoyl-CoA hydratase: BWQ92_07790.
Tetradecanoyl-CoA <=> trans-Tetradec-2-enoyl-CoA. Tetradecanoyl-CoA + FAD <=> trans-Tetradec-2-enoyl-CoA + FADH2 (R03990, EC 1.3.3.6). Catalysed by acyl-CoA oxidase: BWQ92_21240.
trans-Tetradec-2-enoyl-CoA <=> (S)-3-Hydroxytetradecanoyl-CoA. (S)-3-Hydroxytetradecanoyl-CoA <=> trans-Tetradec-2-enoyl-CoA + H2O (R04740, EC 4.2.1.17). Catalysed by enoyl-CoA hydratase: BWQ92_07790.
Lauroyl-CoA <=> 2-trans-Dodecenoyl-CoA. Lauroyl-CoA + FAD <=> 2-trans-Dodecenoyl-CoA + FADH2 (R03857, EC 1.3.3.6). Catalysed by acyl-CoA oxidase: BWQ92_21240.
2-trans-Dodecenoyl-CoA <=> (S)-3-Hydroxydodecanoyl-CoA. (S)-3-Hydroxydodecanoyl-CoA <=> 2-trans-Dodecenoyl-CoA + H2O (R04170, EC 4.2.1.17). Catalysed by enoyl-CoA hydratase: BWQ92_07790.
Decanoyl-CoA <=> trans-Dec-2-enoyl-CoA. Decanoyl-CoA + FAD <=> trans-Dec-2-enoyl-CoA + FADH2 (R04754, EC 1.3.3.6). Catalysed by acyl-CoA oxidase: BWQ92_21240.
trans-Dec-2-enoyl-CoA <=> (S)-Hydroxydecanoyl-CoA. (S)-Hydroxydecanoyl-CoA <=> trans-Dec-2-enoyl-CoA + H2O (R04744, EC 4.2.1.17). Catalysed by enoyl-CoA hydratase: BWQ92_07790.
Octanoyl-CoA <=> trans-Oct-2-enoyl-CoA. Octanoyl-CoA + FAD <=> trans-Oct-2-enoyl-CoA + FADH2 (R03777, EC 1.3.3.6). Catalysed by acyl-CoA oxidase: BWQ92_21240.
trans-Oct-2-enoyl-CoA <=> (S)-3-Hydroxyoctanoyl-CoA. (S)-3-Hydroxyoctanoyl-CoA <=> trans-Oct-2-enoyl-CoA + H2O (R04746, EC 4.2.1.17). Catalysed by enoyl-CoA hydratase: BWQ92_07790.
Hexanoyl-CoA <=> trans-Hex-2-enoyl-CoA. Hexanoyl-CoA + FAD <=> trans-Hex-2-enoyl-CoA + FADH2 (R04751, EC 1.3.3.6). Catalysed by acyl-CoA oxidase: BWQ92_21240.

This pathway is Metabolic pathways - Arthrobacter sp. QXT-31.
KEGG pathway arq01100
